# Cardiolipin Biosynthesis CL(i-12:0/i-14:0/a-21:0/i-17:0)[rac] (SMP0390318)

Organism: Homo sapiens
Category: Metabolite Pathway / Metabolic

## Description
Cardiolipin (CL) is an important component of the inner mitochondrial membrane where it constitutes about 20% of the total lipid composition. It is essential for the optimal function of numerous enzymes that are involved in mitochondrial energy metabolism (Wikipedia). Cardiolipin biosynthesis occurs mainly in the mitochondria, but there also exists an alternative synthesis route for CDP-diacylglycerol that takes place in the endoplasmic reticulum. This second route may supplement this pathway. All membrane-localized enzymes are coloured dark green in the image. First, dihydroxyacetone phosphate (or glycerone phosphate) from glycolysis is used by the cytosolic enzyme glycerol-3-phosphate dehydrogenase [NAD(+)] to synthesize sn-glycerol 3-phosphate. Second, the mitochondrial outer membrane enzyme glycerol-3-phosphate acyltransferase esterifies an acyl-group to the sn-1 position of sn-glycerol 3-phosphate to form 1-acyl-sn-glycerol 3-phosphate (lysophosphatidic acid or LPA). Third, the enzyme 1-acyl-sn-glycerol-3-phosphate acyltransferase converts LPA into phosphatidic acid (PA or 1,2-diacyl-sn-glycerol 3-phosphate) by esterifying an acyl-group to the sn-2 position of the glycerol backbone. PA is then transferred to the inner mitochondrial membrane to continue cardiolipin synthesis. Fourth, magnesium-dependent phosphatidate cytidylyltransferase catalyzes the conversion of PA into CDP-diacylglycerol. Fifth, CDP-diacylglycerol--glycerol-3-phosphate 3-phosphatidyltransferase synthesizes phosphatidylglycerophosphate (PGP). Sixth, phosphatidylglycerophosphatase and protein-tyrosine phosphatase dephosphorylates PGP to form phosphatidylglycerol (PG). Last, cardiolipin synthase catalyzes the synthesis of cardiolipin by transferring a phosphatidyl group from a second CDP-diacylglycerol to PG. It requires a divalent metal cation cofactor.

## Reactions among these elements
1. Dihydroxyacetone phosphate + NADH => Glycerol 3-phosphate + NAD; enzyme: Glycerol-3-phosphate dehydrogenase [NAD(+)], cytoplasmic (GPD1)
2. Isododecanoyl-CoA + Glycerol 3-phosphate => Coenzyme A + LysoPA(i-12:0/0:0); enzyme: Glycerol-3-phosphate acyltransferase (GPAM)
3. LysoPA(i-12:0/0:0) + Isotetradecanoyl-CoA => PA(i-12:0/i-14:0) + Coenzyme A; enzyme: 1-Acyl-sn-glycerol-3-phosphate acyltransferase epsilon (AGPAT5)
4. Cytidine triphosphate + PA(i-12:0/i-14:0) => Pyrophosphate + CDP-DG(i-12:0/i-14:0); enzyme: Phosphatidate cytidylyltransferase 2 (CDS2)
5. CDP-DG(i-12:0/i-14:0) + Glycerol 3-phosphate => PGP(i-12:0/i-14:0) + Cytidine monophosphate; enzyme: CDP-diacylglycerol--glycerol-3-phosphate 3-phosphatidyltransferase, mitochondrial (PGS1)

## Proteins
Glycerol-3-phosphate dehydrogenase [NAD(+)], cytoplasmic (GPD1, P21695); 1-Acyl-sn-glycerol-3-phosphate acyltransferase epsilon (AGPAT5, Q9NUQ2); Phosphatidate cytidylyltransferase 2 (CDS2, O95674); CDP-diacylglycerol--glycerol-3-phosphate 3-phosphatidyltransferase, mitochondrial (PGS1, Q32NB8); Phosphatidylglycerophosphatase and protein-tyrosine phosphatase 1 (PTPMT1, Q8WUK0); Cardiolipin synthase (CRLS1, Q9UJA2); Glycerol-3-phosphate acyltransferase

## Genes in the diagram
GPAM

## Metabolites
CDP-DG(a-21:0/i-17:0); CDP-DG(i-12:0/i-14:0); Coenzyme A; Cytidine monophosphate; Cytidine triphosphate; Dihydroxyacetone phosphate; Glycerol 3-phosphate; Hydrogen Ion; Isododecanoyl-CoA; Isotetradecanoyl-CoA; LysoPA(i-12:0/0:0); NAD; NADH; PA(i-12:0/i-14:0); PG(16:0/16:0); PGP(i-12:0/i-14:0); Phosphate; Pyrophosphate; Water

## References
PMID 16678169, PMID 21173190, PMID 22409430, PMID 18238778, PMID 24549054, PMID 7772607, PMID 14702039, PMID 17974005